Arachidonic acid metabolism in Arcobacter nitrofigilis (strain ATCC 33309 / DSM 7299 / LMG 7604 / NCTC 12251 / CI)
Subsystem of Path2Models BMID000000140561, a genome-scale metabolic model of Arcobacter nitrofigilis (strain ATCC 33309 / DSM 7299 / LMG 7604 / NCTC 12251 / CI). It holds 4 reactions and 4 genes.
The model assigns no subsystems; reactions are grouped by the KEGG pathway of their KEGG reaction, so a group may be only a fragment of its pathway. Arrows are two-way because the pipeline did not curate directions.

- 15(S)-HPETE(1-) + 2 glutathione <=> glutathione disulfide(2-) + H2O + 15(S)-HETE(1-) in the intracellular. Glutathione: 15-HPETE oxidoreductase (EC 1.11.1.9), encoded by Arnit_0382 or Arnit_2385. KEGG R07035.
- 2 glutathione + 5(S)-HPTE <=> glutathione disulfide(2-) + H2O + 5-hydroxy-6E,8Z,11Z,14Z-icosatetraenoate in the intracellular. Glutathione: 5-HPETE oxidoreductase (EC 1.11.1.9), encoded by Arnit_0382 or Arnit_2385. KEGG R07034.
- arachidonate + 1-acylglycerophosphocholine <=> a 1,2-diacyl-sn-glycero-3-phosphocholine + H2O in the intracellular. Phosphatidylcholine 2-acylhydrolase (EC 3.1.1.4), encoded by Arnit_2161. KEGG R01317.
- H(+) + an L-amino acid + leukotriene C4 <=> 5-L-glutamyl amino acid + leukotriene D4 in the intracellular. (5-Glutamyl)-peptide:amino-acid 5-glutamyltransferase (EC 2.3.2.2), encoded by Arnit_0203. KEGG R03867.

Genes: Arnit_0382, Arnit_2385, Arnit_2161, Arnit_0203